SRR9206455.asm1 (Gibbons-Lab/2021_microbiome_course_data): Folate biosynthesis
Organism: an organism or community that the file does not name
6 reactions and 3 genes.
The model file names no subsystems; reactions are grouped by the subsystem or pathway that their identifiers have in BiGG, VMH, KEGG or MetaCyc, so a group may be only a fragment of its pathway.

1. Dihydrofolate:NAD+ oxidoreductase (DHFOR), EC 1.5.1.3
   Folate + H+ + NADH → 7,8-Dihydrofolate + NAD+  (cytosol)
   Genes: k141_50_121 or k141_50_122

2. Dihydroneopterin aldolase (DHNPA)
   Dihydroneopterin → 2 Amino 4 hydroxy 6 hydroxymethyl 7 8 dihydropteridine + Glycolaldehyde  (cytosol)

3. Dihydropteroate synthase (DHPS)
   2 Amino 4 hydroxy 6 hydroxymethyl 7 8 dihydropteridine + 4-Aminobenzoate → Dihydropteroate + H2O  (cytosol)
   Genes: k141_36_204

4. PABB, EC 2.6.1.85
   Chorismate + Ammonium → 4-amino-4-deoxychorismate + H2O  (cytosol)

5. 5,6,7,8-Tetrahydrofolate:NAD+ oxidoreductase (THFOR1), EC 1.5.1.3
   Folate + 2 H+ + 2 NADH → 2 NAD+ + 5,6,7,8-Tetrahydrofolate  (cytosol)
   Genes: k141_50_121 or k141_50_122

6. 5,6,7,8-Tetrahydrofolate:NADP+ oxidoreductase (THFOR2), EC 1.5.1.3
   Folate + 2 H+ + 2 NADPH → 2 NADP+ + 5,6,7,8-Tetrahydrofolate  (cytosol)
   Genes: k141_50_121 or k141_50_122

Genes: k141_50_121, k141_50_122, k141_36_204